One subsystem of myb71 (jotech/gapseq), a genome-scale metabolic model of an organism or community that the file does not name: 4 reactions and 1 gene.

reaction | equation | compartment | EC | gene rule | PMID
AMP:diphosphate phospho-D-ribosyltransferase | Adenine + PRPP => PPi + H+ + AMP | cytosol | 2.4.2.7 | MYb71_1_1864 | -
GMP:diphosphate 5-phospho-alpha-D-ribosyltransferase | PRPP + Guanine => PPi + H+ + GMP | cytosol | 2.4.2.7 | MYb71_1_1864 | -
1-(5'-Phosphoribosyl)-5-amino-4-imidazolecarboxamide:pyrophosphate phosphoribosyltransferase | PRPP + 5-Amino-4-imidazolecarboxyamide => PPi + H+ + AICAR | cytosol | 2.4.2.7 | MYb71_1_1864 | -
adenine phosphoribosyltransferase | PPi + H+ + AICAR <=> PRPP + C04051 | cytosol | 2.4.2.7 | MYb71_1_1864 | -

Subsystem: adenine and adenosine salvage I